Cardiolipin Biosynthesis CL(10:0/15:0/23:0/i-24:0) (SMP0177949)

Organism: Homo sapiens
Category: Metabolite Pathway / Metabolic

Description
Cardiolipin (CL) is an important component of the inner mitochondrial membrane where it constitutes about 20% of the total lipid composition. It is essential for the optimal function of numerous enzymes that are involved in mitochondrial energy metabolism (Wikipedia). Cardiolipin biosynthesis occurs mainly in the mitochondria, but there also exists an alternative synthesis route for CDP-diacylglycerol that takes place in the endoplasmic reticulum. This second route may supplement this pathway. All membrane-localized enzymes are coloured dark green in the image. First, dihydroxyacetone phosphate (or glycerone phosphate) from glycolysis is used by the cytosolic enzyme glycerol-3-phosphate dehydrogenase [NAD(+)] to synthesize sn-glycerol 3-phosphate. Second, the mitochondrial outer membrane enzyme glycerol-3-phosphate acyltransferase esterifies an acyl-group to the sn-1 position of sn-glycerol 3-phosphate to form 1-acyl-sn-glycerol 3-phosphate (lysophosphatidic acid or LPA). Third, the enzyme 1-acyl-sn-glycerol-3-phosphate acyltransferase converts LPA into phosphatidic acid (PA or 1,2-diacyl-sn-glycerol 3-phosphate) by esterifying an acyl-group to the sn-2 position of the glycerol backbone. PA is then transferred to the inner mitochondrial membrane to continue cardiolipin synthesis. Fourth, magnesium-dependent phosphatidate cytidylyltransferase catalyzes the conversion of PA into CDP-diacylglycerol. Fifth, CDP-diacylglycerol--glycerol-3-phosphate 3-phosphatidyltransferase synthesizes phosphatidylglycerophosphate (PGP). Sixth, phosphatidylglycerophosphatase and protein-tyrosine phosphatase dephosphorylates PGP to form phosphatidylglycerol (PG). Last, cardiolipin synthase catalyzes the synthesis of cardiolipin by transferring a phosphatidyl group from a second CDP-diacylglycerol to PG. It requires a divalent metal cation cofactor.

References
PMID 16678169, PMID 21173190, PMID 22409430, PMID 18238778, PMID 24549054, PMID 7772607, PMID 14702039, PMID 17974005